# Lipoic acid metabolism - Saccharolobus solfataricus SARC-C
KEGG pathway ssof00785
Organism: Saccharolobus solfataricus SARC-C (Prokaryotes > Archaea > Thermoproteota > Saccharolobus)
Projected from a reference pathway through KEGG orthologs, so not all of it need apply to this organism.
Class: Metabolism > Metabolism of cofactors and vitamins

Glycine cleavage system (module M00621, complete in this genome):
1) Glycine + Lipoylprotein <=> [Protein]-S8-aminomethyldihydrolipoyllysine + CO2 (R03425, EC 1.4.4.2). Catalysed by glycine cleavage system P protein (glycine dehydrogenase) subunit 1: SULC_1929; glycine cleavage system P protein (glycine dehydrogenase) subunit 2: SULC_1928.
2) [Protein]-S8-aminomethyldihydrolipoyllysine + Tetrahydrofolate <=> Dihydrolipoylprotein + 5,10-Methylenetetrahydrofolate + Ammonia (R04125, EC 2.1.2.10). Catalysed by glycine cleavage system T protein (aminomethyltransferase): gcvT (SULC_1930).
3) Dihydrolipoylprotein <=> Lipoylprotein. Dihydrolipoylprotein + NAD+ <=> Lipoylprotein + NADH + H+ (R03815, EC 1.8.1.4). Catalysed by dihydrolipoyl dehydrogenase: SULC_0364, SULC_2125, SULC_2387, SULC_2418.
4) From the substrate of step 2: Glycine + Tetrahydrofolate => Ammonia + 5,10-Methylenetetrahydrofolate. Glycine + Tetrahydrofolate + NAD+ <=> 5,10-Methylenetetrahydrofolate + Ammonia + CO2 + NADH + H+ (R01221, EC 1.4.1.27). Catalysed by glycine cleavage system P protein (glycine dehydrogenase) subunit 1: SULC_1929; glycine cleavage system P protein (glycine dehydrogenase) subunit 2: SULC_1928; dihydrolipoyl dehydrogenase: SULC_0364, SULC_2125, SULC_2387, SULC_2418; glycine cleavage system T protein (aminomethyltransferase): gcvT; glycine cleavage system H protein: gcvH (SULC_1931), SULC_2066, SULC_2109.

Lipoic acid biosynthesis, plants and bacteria, octanoyl-ACP => dihydrolipoyl-E2/H (module M00881, partly present):
1) Octanoyl-[acp] => [Lipoyl-carrier protein E2]-N6-octanoyl-L-lysine. Reaction R12427. No gene is listed for this step.
2) [Lipoyl-carrier protein E2]-N6-octanoyl-L-lysine => Enzyme N6-(dihydrolipoyl)lysine. [Lipoyl-carrier protein E2]-N6-octanoyl-L-lysine + [Fe-S] cluster scaffold protein carrying a [4Fe-4S]2+ cluster + 2 S-Adenosyl-L-methionine + 2 Reduced [2Fe-2S] ferredoxin + 8 H+ <=> Enzyme N6-(dihydrolipoyl)lysine + [Fe-S] cluster scaffold protein + 2 Hydrogen sulfide + 4 Fe2+ + 2 L-Methionine + 2 5'-Deoxyadenosine + 2 Oxidized [2Fe-2S] ferredoxin (R12423, EC 2.8.1.8). Catalysed by lipoyl synthase: lipA (SULC_0934).
3) From the substrate of step 1: Octanoyl-[acp] => [Glycine cleavage system H]-N6-octanoyl-L-lysine. Reaction R12428. No gene is listed for this step.
4) [Glycine cleavage system H]-N6-octanoyl-L-lysine => Dihydrolipoylprotein. [Glycine cleavage system H]-N6-octanoyl-L-lysine + [Fe-S] cluster scaffold protein carrying a [4Fe-4S]2+ cluster + 2 S-Adenosyl-L-methionine + 2 Reduced [2Fe-2S] ferredoxin + 8 H+ <=> Dihydrolipoylprotein + [Fe-S] cluster scaffold protein + 2 Hydrogen sulfide + 4 Fe2+ + 2 L-Methionine + 2 5'-Deoxyadenosine + 2 Oxidized [2Fe-2S] ferredoxin (R12424, EC 2.8.1.8). Catalysed by lipoyl synthase: lipA.

Further reactions:
* [Dihydrolipoyllysine-residue acetyltransferase] S-acetyldihydrolipoyllysine => Acetyl-CoA + Enzyme N6-(dihydrolipoyl)lysine. Acetyl-CoA + Enzyme N6-(dihydrolipoyl)lysine <=> CoA + [Dihydrolipoyllysine-residue acetyltransferase] S-acetyldihydrolipoyllysine (R02569, EC 2.3.1.12). Catalysed by pyruvate dehydrogenase E2 component (dihydrolipoyllysine-residue acetyltransferase): SULC_2391.
* Enzyme N6-(dihydrolipoyl)lysine <=> Enzyme N6-(lipoyl)lysine. Enzyme N6-(dihydrolipoyl)lysine + NAD+ <=> Enzyme N6-(lipoyl)lysine + NADH + H+ (R07618, EC 1.8.1.4). Catalysed by dihydrolipoyl dehydrogenase: SULC_0364, SULC_2125, SULC_2387, SULC_2418.
* [Glycine cleavage system H]-N6-octanoyl-L-lysine <=> Dihydrolipoylprotein (R12691). Catalysed by lipoyl synthase: SULC_2117; lipoyl synthase: SULC_2118.
* (R)-Lipoate => Lipoyl-AMP. ATP + (R)-Lipoate <=> Diphosphate + Lipoyl-AMP (R07770, EC 6.3.1.20). Catalysed by lipoate---protein ligase: SULC_0932, SULC_0935, SULC_2065, SULC_2116.
* Octanoic acid => [Lipoyl-carrier protein E2]-N6-octanoyl-L-lysine. ATP + Octanoic acid + Lipoyl-carrier protein E2 <=> [Lipoyl-carrier protein E2]-N6-octanoyl-L-lysine + AMP + Diphosphate (R12429, EC 6.3.1.20). Catalysed by lipoate---protein ligase: SULC_0932, SULC_0935, SULC_2065, SULC_2116.
* (R)-Lipoate => Lipoylprotein. ATP + (R)-Lipoate + Glycine cleavage system H <=> Lipoylprotein + AMP + Diphosphate (R12433, EC 6.3.1.20). Catalysed by lipoate---protein ligase: SULC_0932, SULC_0935, SULC_2065, SULC_2116.
* Dihydrolipoate => Dihydrolipoyl-AMP. ATP + Dihydrolipoate <=> Dihydrolipoyl-AMP + Diphosphate (R12434). Catalysed by lipoate---protein ligase: SULC_0932, SULC_0935, SULC_2065, SULC_2116.
* (R)-Lipoate => Enzyme N6-(lipoyl)lysine. ATP + (R)-Lipoate + Lipoyl-carrier protein E2 <=> Enzyme N6-(lipoyl)lysine + AMP + Diphosphate (R12449, EC 6.3.1.20). Catalysed by lipoate---protein ligase: SULC_0932, SULC_0935, SULC_2065, SULC_2116.

Modules complete in this genome:
* Glycine cleavage system (M00621)
* Pyruvate oxidation, pyruvate => acetyl-CoA (M00307)
